purine nucleobases degradation I (anaerobic) in Serinicoccus marinus
Subsystem of Serinicoccus-marinus (paromita98/RECONSTRUCTION-OF-GENOME-SCALE-METABOLIC-MODEL), a genome-scale metabolic model of Serinicoccus marinus. It holds 8 reactions and 4 genes.

reaction | equation | compartment | EC | gene rule | PMID
rxn00225_c0: ATP:acetate phosphotransferase | ATP + Acetate <-> ADP + Acetylphosphate | cytosol | 2.7.2.1 | NZ_CP043808_1_1576087_1575014 | -
rxn01225_c0: Guanine aminohydrolase | H2O + H+ + Guanine -> NH3 + XAN | cytosol | 3.5.4.3 | - | -
rxn01297_c0: hypoxanthine:NAD+ oxidoreductase | H2O + NAD + HYXN <-> H+ + NADH + XAN | cytosol | 1.17.1.4, 1.1.1.204 | NZ_CP043808_1_1190423_1192666 or NZ_CP043808_1_1722223_1719884 | -
rxn01654_c0: 5-Formiminotetrahydrofolate ammonia-lyase (cyclizing) | 2 H+ + 5-Formiminotetrahydrofolate -> NH3 + 5-10-Methenyltetrahydrofolate | cytosol | 4.3.1.4 | - | -
rxn01211_c0: 5,10-Methenyltetrahydrofolate 5-hydrolase(decyclizing) | H2O + 5-10-Methenyltetrahydrofolate <-> H+ + 10-Formyltetrahydrofolate | cytosol | 3.5.4.9 | NZ_CP043808_1_2310305_2309475 | -
rxn00691_c0: 10-Formyltetrahydrofolate amidohydrolase | H2O + 10-Formyltetrahydrofolate -> H+ + Formate + Tetrahydrofolate | cytosol | 3.5.1.10 | - | -
rxn01968_c0: 5-Formiminotetrahydrofolate:glycine N-formiminotransferase | Glycine + 5-Formiminotetrahydrofolate <-> Tetrahydrofolate + Formiminoglycine | cytosol | 2.1.2.4 | - | -
rxn03234_c0: 4-aminoimidazole aminohydrolase | H2O + Aminoimidazole <-> H+ + NH3 + Imidazolone | cytosol | 3.5.4.8 | - | -